KBase model GCF_000767055.1: Terpenoid backbone biosynthesis
Organism: Corynebacterium doosanense CAU 212 = DSM 45436
13 reactions and 9 genes.
The model file names no subsystems; reactions are grouped by the subsystem or pathway that their identifiers have in BiGG, VMH, KEGG or MetaCyc, so a group may be only a fragment of its pathway.

reaction | equation | compartment | EC | gene rule | PMID
dimethyallyl diphosphate:NADP+ oxidoreductase | NADPH + H+ + 1-Hydroxy-2-methyl-2-butenyl 4-diphosphate => H2O + NADP + DMAPP | cytosol | 1.17.1.2 | CDOO_RS04765 | -
Isopentenyl-diphosphate delta3-delta2-isomerase | Isopentenyldiphosphate <=> DMAPP | cytosol | 5.3.3.2 | CDOO_RS09990 and CDOO_RS12140 | -
Dimethylallyl-diphosphate:isopentenyl-diphosphate | Isopentenyldiphosphate + DMAPP => PPi + H+ + Geranyldiphosphate | cytosol | 2.5.1.1 | CDOO_RS09295 | -
Geranyl-diphosphate:isopentenyl-diphosphate geranyltrans-transferase | Isopentenyldiphosphate + Geranyldiphosphate => PPi + H+ + Farnesyldiphosphate | cytosol | 2.5.1.10 | CDOO_RS02475 or CDOO_RS09295 | -
trans,trans-Farnesyl-diphosphate:isopentenyl-diphosphate farnesyltranstransferase | Isopentenyldiphosphate + Farnesyldiphosphate => PPi + H+ + Geranylgeranyl diphosphate | cytosol | 2.5.1.29 | CDOO_RS02475 or CDOO_RS09295 | -
Undecaprenyl diphosphate synthase | 8 Isopentenyldiphosphate + Farnesyldiphosphate => 8 PPi + 8 H+ + Bactoprenyl diphosphate | cytosol | 2.5.1.31 | - | -
1-Deoxy-D-xylulose-5-phosphate isomeroreductase | NADP + 2-C-methyl-D-erythritol4-phosphate <=> NADPH + H+ + 1-deoxy-D-xylulose5-phosphate | cytosol | 1.1.1.267 | CDOO_RS08645 | -
1-hydroxy-2-methyl-2-(E)-butenyl 4-diphosphate reductase (dmpp) | NADH + H+ + 1-Hydroxy-2-methyl-2-butenyl 4-diphosphate => H2O + NAD + DMAPP | cytosol | 1.17.1.2 | CDOO_RS04765 | -
isopentenyl-diphosphate:NAD+ oxidoreductase | NADH + H+ + 1-Hydroxy-2-methyl-2-butenyl 4-diphosphate => H2O + NAD + Isopentenyldiphosphate | cytosol | 1.17.1.2 | CDOO_RS04765 | -
CTP: 2-C-Methyl-D-erythritol 4-phosphate cytidylyltransferase | CTP + 2-C-methyl-D-erythritol4-phosphate <=> PPi + 4--cytidine5-diphospho-2-C-methyl-D-erythritol | cytosol | 2.7.7.60 | CDOO_RS11335 | -
ATP:4-(Cytidine 5'-diphospho)-2-C-methyl-D-erythritol 2-phosphotransferase | ATP + 4--cytidine5-diphospho-2-C-methyl-D-erythritol <=> ADP + H+ + 2-phospho-4--cytidine5-diphospho-2-C-methyl-D-erythritol | cytosol | 2.7.1.148 | CDOO_RS04305 | -
2-Phospho-4-(cytidine 5'-diphospho)-2-C-methyl-D-erythritol CMP-lyase (cyclizing) | 2-phospho-4--cytidine5-diphospho-2-C-methyl-D-erythritol <=> CMP + 2-C-methyl-D-erythritol2-4-cyclodiphosphate | cytosol | 4.6.1.12 | CDOO_RS11330 | -
isopentenyl-diphosphate:NAD(P)+ oxidoreductase | NADPH + H+ + 1-Hydroxy-2-methyl-2-butenyl 4-diphosphate => H2O + NADP + Isopentenyldiphosphate | cytosol | 1.17.1.2 | CDOO_RS04765 | -

Genes: CDOO_RS04765, CDOO_RS02475, CDOO_RS09295, CDOO_RS08645, CDOO_RS09990, CDOO_RS12140, CDOO_RS11330, CDOO_RS04305, CDOO_RS11335